Arginine and proline metabolism in Porphyromonas gingivalis ATCC 33277
Subsystem of 431947.7 (emmamglass/Bacterial_Pathogens_GENRE_Database), a genome-scale metabolic model of Porphyromonas gingivalis ATCC 33277. It holds 17 reactions and 15 genes.
The model file names no subsystems; reactions are grouped by the subsystem or pathway that their identifiers have in BiGG, VMH, KEGG or MetaCyc, so a group may be only a fragment of its pathway.
Identifiers like pgt:PGTDC60_0506 are KEGG genes, often of other species, which seem to stand in for this genome's matching genes.

1. ARGININE-DEIMINASE-RXN, EC 3.5.3.6
   L-Arginine + H2O => NH3 + Citrulline  (cytosol)
   Genes: pgt:PGTDC60_0506

2. L-erythro-4-Hydroxyglutamate:NAD+ oxidoreductase, EC 1.5.1.12, 1.5.99.8
   4-Hydroxy-L-glutamate + NADH + 2 H+ <=> L-4-Hydroxyglutamatesemialdehyde + H2O + NAD  (cytosol)
   Genes: pgn:PGN_1401

3. 4-Guanidinobutanamide amidohydrolase, EC 3.5.1.4
   4-Guanidinobutanamide + H2O => 4-Guanidinobutanoate + NH3  (cytosol)
   Genes: vei:Veis_0353 or lagg:B0E33_10030

4. ARGDC, EC 4.1.1.19
   L-Arginine + H+ <=> CO2 + Agmatine  (cytosol)
   Genes: pgi:PG_0903

5. AGMATINE-DEIMINASE-RXN, EC 3.5.3.12
   Agmatine + H2O => N-Carbamoylputrescine + NH3  (cytosol)
   Genes: pgn:PGN_0257 or pgi:PG_1424

6. N-Carbamoylputrescine amidohydrolase, EC 3.5.1.53
   N-Carbamoylputrescine + H2O + 2 H+ => Putrescine + CO2 + NH3  (cytosol)
   Genes: pgn:PGN_0256

7. Acetyl-Coa:Putrescine N-Acetyltransferase, EC 2.3.1.57
   Acetyl-CoA + Putrescine => N-Acetylputrescine + CoA + H+  (cytosol)
   Genes: pgn:PGN_1389

8. Carbamoyl-phosphate:L-ornithine carbamoyltransferase, EC 2.1.3.3
   Ornithine + Carbamoylphosphate => Phosphate + H+ + Citrulline  (cytosol)
   Genes: csci:HDCHBGLK_00892

9. L-erythro-4-Hydroxyglutamate:2-oxoglutarate aminotransferase, EC 2.6.1.1, 2.6.1.23
   2-Oxoglutarate + (2S,4R)-2-amino-4-hydroxypentanedioate <=> (2R)-2-hydroxy-4-oxopentanedioate + L-Glutamate  (cytosol)
   Genes: metz:METMT2_0222

10. L-Glutamate 5-semialdehyde:NAD+ oxidoreductase, EC 1.2.1.88, 1.5.1.12
   L-Glutamate5-semialdehyde + H2O + NAD <=> NADH + L-Glutamate + 2 H+  (cytosol)
   Genes: pgn:PGN_1401

11. Amino-Acid N-Acetyltransferase, EC 2.3.1.1
   Acetyl-CoA + L-Glutamate => N-Acetyl-L-glutamate + CoA + H+  (cytosol)
   Genes: arw:MB46_08615

12. L-Ornithine:2-oxo-acid aminotransferase, EC 2.6.1.13
   2-Oxoglutarate + Ornithine <=> L-Glutamate + L-Glutamate5-semialdehyde  (cytosol)
   Genes: pgn:PGN_1403

13. D-4-Hydroxy-2-oxoglutarate glyoxylate-lyase, EC 4.1.1.3, 4.1.2.14, 4.1.3.16
   (2R)-2-hydroxy-4-oxopentanedioate <=> Pyruvate + Glyoxalate  (cytosol)

14. Creatinine iminohydrolase, EC 3.5.4.1, 3.5.4.21
   Creatinine + H2O + H+ <=> N-Methylhydantoin + NH3  (cytosol)
   Genes: loki:Lokiarch_40350

15. carboxyspermidine carboxy-lyase (spermidine-forming), EC 4.1.1.-, 4.1.1.96
   (2S)-2-amino-5-[(3-aminopropyl)amino]pentanoate + H+ => Spermidine + CO2  (cytosol)
   Genes: pgn:PGN_0265

16. carboxynorspermidine carboxy-lyase (norspermidine-forming), EC 4.1.1.-, 4.1.1.96
   (2S)-2-amino-4-[(3-aminopropyl)amino]butanoate + H+ => Bis(3-aminopropyl)amine + CO2  (cytosol)
   Genes: pgn:PGN_0265

17. rxn05776, EC 3.4.11.5
   L-Proline => H2O  (cytosol)

Genes: pgt:PGTDC60_0506, pgn:PGN_0257, pgi:PG_1424, pgn:PGN_1401, vei:Veis_0353, lagg:B0E33_10030, pgi:PG_0903, csci:HDCHBGLK_00892, metz:METMT2_0222, arw:MB46_08615, loki:Lokiarch_40350, pgn:PGN_0256, pgn:PGN_1403, pgn:PGN_0265, pgn:PGN_1389